Transport, extracellular in Streptococcus equi subsp zooepidemicus BHS5 (part 2 of 3)
Subsystem of AGORA2 Streptococcus equi subsp zooepidemicus BHS5, a genome-scale metabolic model of Streptococcus equi subsp zooepidemicus BHS5, version 2.01. It holds 446 reactions and 117 genes.

150. Glucuronate transport in via proton symport Diclofenac Acyl Glucuronide
   Diclofenac Acyl Glucuronide [extracellular space] + H+ [extracellular space] => Diclofenac Acyl Glucuronide [cytosol] + H+ [cytosol]

151. beta-glucuronidase reaction product export Diclofenac
   Diclofenac [cytosol] => Diclofenac [extracellular space]

152. Glucuronate transport in via proton symport Di-N-Desethylamiodarone Glucuronide Conjugate (DDEA_Glc)
   Di-N-Desethylamiodarone Glucuronide Conjugate (DDEA_Glc) [extracellular space] + H+ [extracellular space] => Di-N-Desethylamiodarone Glucuronide Conjugate (DDEA_Glc) [cytosol] + H+ [cytosol]

153. beta-glucuronidase reaction product export Di-N-Desethylamiodarone (DDEA)
   Di-N-Desethylamiodarone (DDEA) [cytosol] => Di-N-Desethylamiodarone (DDEA) [extracellular space]

154. Glucuronate transport in via proton symport Desmethylastemozole Glucuronide
   Desmethylastemozole Glucuronide [extracellular space] + H+ [extracellular space] => Desmethylastemozole Glucuronide [cytosol] + H+ [cytosol]

155. beta-glucuronidase reaction product export Desmethylastemizole
   Desmethylastemizole [cytosol] => Desmethylastemizole [extracellular space]

156. Gemcitabine (2,2-difluorodeoxycytidine) Purine nucleoside ABC transporter
   ATP [cytosol] + Gemcitabine [extracellular space] + H2O [cytosol] => ADP [cytosol] + Gemcitabine [cytosol] + H+ [cytosol] + phosphate [cytosol]
   Genes: 681573.3.708_22.peg or 681573.3.709_23.peg or 681573.3.710_24.peg or 681573.3.711_25.peg

157. 2,2-Difluorodeoxyuridine export
   2,2-Difluorodeoxyuridine [cytosol] => 2,2-Difluorodeoxyuridine [extracellular space]
   Genes: 681573.3.708_22.peg or 681573.3.709_23.peg or 681573.3.710_24.peg or 681573.3.711_25.peg

158. Glucuronate transport in via proton symport Digoxin 16-Glucuronide
   Digoxin 16-Glucuronide [extracellular space] + H+ [extracellular space] => Digoxin 16-Glucuronide [cytosol] + H+ [cytosol]

159. beta-glucuronidase reaction product export Digoxin
   Digoxin [cytosol] => Digoxin [extracellular space]

160. Glucuronate transport in via proton symport Deleobuvir Glucuronide
   Deleobuvir Glucuronide [extracellular space] + H+ [extracellular space] => Deleobuvir Glucuronide [cytosol] + H+ [cytosol]

161. beta-glucuronidase reaction product export Deleobuvir
   Deleobuvir [cytosol] => Deleobuvir [extracellular space]

162. beta-glucuronidase reaction product export 5-O-Desmethyl Donepezil
   5-O-Desmethyl Donepezil [cytosol] => 5-O-Desmethyl Donepezil [extracellular space]

163. beta-glucuronidase reaction product export 6-O-Desmethyldonepezil
   6-O-Desmethyldonepezil [cytosol] => 6-O-Desmethyldonepezil [extracellular space]

164. Glucuronate transport in via proton symport Donepezil Metabolite M11
   Donepezil Metabolite M11 [extracellular space] + H+ [extracellular space] => Donepezil Metabolite M11 [cytosol] + H+ [cytosol]

165. Glucuronate transport in via proton symport Donepezil Metabolite M12
   Donepezil Metabolite M12 [extracellular space] + H+ [extracellular space] => Donepezil Metabolite M12 [cytosol] + H+ [cytosol]

166. Glucuronate transport in via proton symport Donepezil Metabolite M13
   Donepezil Metabolite M13 [extracellular space] + H+ [extracellular space] => Donepezil Metabolite M13 [cytosol] + H+ [cytosol]

167. Glucuronate transport in via proton symport Donepezil Metabolite M14
   Donepezil Metabolite M14 [extracellular space] + H+ [extracellular space] => Donepezil Metabolite M14 [cytosol] + H+ [cytosol]

168. beta-glucuronidase reaction product export Donepezil Metabolite M9
   Donepezil Metabolite M9 [cytosol] => Donepezil Metabolite M9 [extracellular space]

169. Glucuronate transport in via proton symport Etravarine Dihydroxylated Glucuronide
   Etravarine Dihydroxylated Glucuronide [extracellular space] + H+ [extracellular space] => Etravarine Dihydroxylated Glucuronide [cytosol] + H+ [cytosol]

170. beta-glucuronidase reaction product export Etravarine Dihydroxylated (M4  M5  M6)
   Etravarine Dihydroxylated (M4, M5, M6) [cytosol] => Etravarine Dihydroxylated (M4, M5, M6) [extracellular space]

171. Glucuronate transport in via proton symport Dihydroxyvoriconazole Glucuronide
   Dihydroxyvoriconazole Glucuronide [extracellular space] + H+ [extracellular space] => Dihydroxyvoriconazole Glucuronide [cytosol] + H+ [cytosol]

172. beta-glucuronidase reaction product export Dihydroxyvoriconazole
   Dihydroxyvoriconazole [cytosol] => Dihydroxyvoriconazole [extracellular space]

173. Deoxyribose transport via ABC system
   ATP [cytosol] + 2-deoxy-D-ribose [extracellular space] + H2O [cytosol] => ADP [cytosol] + 2-deoxy-D-ribose [cytosol] + H+ [cytosol] + phosphate [cytosol]
   Genes: SZBHS5_RS02685 and SZBHS5_RS02700 and SZBHS5_RS02690 and SZBHS5_RS02695
   MetaNetX MNXR53371

174. Glucuronate transport in via proton symport Dextrorphan O-Glucuronide
   Dextrorphan O-Glucuronide [extracellular space] + H+ [extracellular space] => Dextrorphan O-Glucuronide [cytosol] + H+ [cytosol]

175. beta-glucuronidase reaction product export Dextrorphan
   Dextrorphan [cytosol] => Dextrorphan [extracellular space]

176. Glucuronate transport in via proton symport Efavirenz Glucuronide
   Efavirenz Glucuronide [extracellular space] + H+ [extracellular space] => Efavirenz Glucuronide [cytosol] + H+ [cytosol]

177. beta-glucuronidase reaction product export Efavirenz
   Efavirenz [cytosol] => Efavirenz [extracellular space]

178. Glucuronate transport in via proton symport Eltrombopag Glucuronide (M2)
   Eltrombopag Glucuronide (M2) [extracellular space] + H+ [extracellular space] => Eltrombopag Glucuronide (M2) [cytosol] + H+ [cytosol]

179. Glucuronate transport in via proton symport Eltrombopag M3 (Glucuronide Conjugate)
   Eltrombopag M3 (Glucuronide Conjugate) [extracellular space] + H+ [extracellular space] => Eltrombopag M3 (Glucuronide Conjugate) [cytosol] + H+ [cytosol]

180. Glucuronate transport in via proton symport Eltrombopag M4 (Glucuronide Conjugate)
   Eltrombopag M4 (Glucuronide Conjugate) [extracellular space] + H+ [extracellular space] => Eltrombopag M4 (Glucuronide Conjugate) [cytosol] + H+ [cytosol]

181. beta-glucuronidase reaction product export Eltrombopag
   Eltrombopag [cytosol] => Eltrombopag [extracellular space]

182. beta-glucuronidase reaction product export estradiol
   Estradiol c [cytosol] => Estradiol c [extracellular space]

183. beta-glucuronidase reaction product export estriol
   Estriol c [cytosol] => Estriol c [extracellular space]

184. beta-glucuronidase reaction product export estrone
   Estrone cytosol [cytosol] => Estrone cytosol [extracellular space]

185. ethanol reversible transport via proton symport
   Ethanol [extracellular space] + H+ [extracellular space] <=> Ethanol [cytosol] + H+ [cytosol]

186. Glucuronate transport in via proton symport Ezetimibe Glucuronide
   Ezetimibe Glucuronide [extracellular space] + H+ [extracellular space] => Ezetimibe Glucuronide [cytosol] + H+ [cytosol]

187. beta-glucuronidase reaction product export Ezetimibe
   Ezetimibe [cytosol] => Ezetimibe [extracellular space]

188. iron (II) transport via ABC system
   ATP [cytosol] + Fe2+ [extracellular space] + H2O [cytosol] => ADP [cytosol] + Fe2+ [cytosol] + H+ [cytosol] + phosphate [cytosol]
   MetaNetX MNXR2211

189. iron (III) transport via ABC system, EC 3.6.3.30
   ATP [cytosol] + Fe3+ [extracellular space] + H2O [cytosol] => ADP [cytosol] + Fe3+ [cytosol] + H+ [cytosol] + phosphate [cytosol]
   MetaNetX MNXR2227

190. Ferrichrome transport via ABC module
   ATP [cytosol] + Ferrichrome [extracellular space] + H2O [cytosol] => ADP [cytosol] + Ferrichrome [cytosol] + H+ [cytosol] + phosphate [cytosol]
   Genes: SZBHS5_RS08390 and unknown genes
   MetaNetX MNXR2233

191. formate transport via diffusion
   Formate [extracellular space] <=> Formate [cytosol]

192. D-fructose transport via PEP:Pyr PTS
   D-Fructose [extracellular space] + Phosphoenolpyruvate [cytosol] => D-Fructose 1-phosphate [cytosol] + Pyruvate [cytosol]
   Genes: SZBHS5_RS06010 and unknown gene and SZBHS5_RS04410 and SZBHS5_RS06010 and SZBHS5_RS06010
   MetaNetX MNXR82881

193. Glucuronate transport in via proton symport fluvstatin-glucuronide
   fluvstatin-glucuronide [extracellular space] + H+ [extracellular space] => fluvstatin-glucuronide [cytosol] + H+ [cytosol]

194. Glucuronate transport in via proton symport des-isopropyl-dihydro-fluvastatin-tetranor-glucuronide
   des-isopropyl-dihydro-fluvastatin-tetranor-glucuronide [extracellular space] + H+ [extracellular space] => des-isopropyl-dihydro-fluvastatin-tetranor-glucuronide [cytosol] + H+ [cytosol]

195. beta-glucuronidase reaction product export des-isopropyl-dihydro-fluvastatin-tetranor
   des-isopropyl-dihydro-fluvastatin-tetranor [cytosol] => des-isopropyl-dihydro-fluvastatin-tetranor [extracellular space]

196. beta-glucuronidase reaction product export fluvastatin
   fluvastatin [cytosol] => fluvastatin [extracellular space]

197. Galactitol transport via PEP:Pyr PTS
   galactitol [extracellular space] + Phosphoenolpyruvate [cytosol] => Galactitol 1-phosphate [cytosol] + Pyruvate [cytosol]
   Genes: unknown gene and SZBHS5_RS04410 and unknown genes
   MetaNetX MNXR2532

198. D-glucosamine transport via PEP:Pyr PTS
   D-Glucosamine [extracellular space] + Phosphoenolpyruvate [cytosol] => D-Glucosamine 6-phosphate [cytosol] + Pyruvate [cytosol]
   Genes: SZBHS5_RS04410 and unknown gene
   MetaNetX MNXR2545

199. gbbtn[c] ABC transport
   ATP [cytosol] + gamma-butyrobetaine [extracellular space] + H2O [cytosol] => ADP [cytosol] + gamma-butyrobetaine [cytosol] + H+ [cytosol] + phosphate [cytosol]
   Genes: SZBHS5_RS01065 and SZBHS5_RS01060 and SZBHS5_RS01065
   MetaNetX MNXR93926

200. Glucuronate transport in via proton symport glucuronide-conjugate of 3-methoxy-acetaminophen
   glucuronide-conjugate of 3-methoxy-acetaminophen [extracellular space] + H+ [extracellular space] => glucuronide-conjugate of 3-methoxy-acetaminophen [cytosol] + H+ [cytosol]

201. glucuronate transport in via proton symport
   D-glucuronate [extracellular space] + H+ [extracellular space] <=> D-glucuronate [cytosol] + H+ [cytosol]
   MetaNetX MNXR2684

202. D-glucose transport via ABC system, EC 3.6.3.17
   ATP [cytosol] + D-glucose [extracellular space] + H2O [cytosol] => ADP [cytosol] + D-glucose [cytosol] + H+ [cytosol] + phosphate [cytosol]
   Genes: (SZBHS5_RS07870 and SZBHS5_RS07865 and SZBHS5_RS07860) or SZBHS5_RS01280
   MetaNetX MNXR93922

203. D-glucose transport via PEP:Pyr PTS
   D-glucose [extracellular space] + Phosphoenolpyruvate [cytosol] => D-Glucose 6-phosphate [cytosol] + Pyruvate [cytosol]
   Genes: (SZBHS5_RS04410 and unknown genes or (SZBHS5_RS01225 and SZBHS5_RS01225)
   MetaNetX MNXR93928

204. Glucuronate transport in via proton symport Galantamine Glucuronide
   Galantamine Glucuronide [extracellular space] + H+ [extracellular space] => Galantamine Glucuronide [cytosol] + H+ [cytosol]

205. beta-glucuronidase reaction product export Galantamine
   Galantamine [cytosol] => Galantamine [extracellular space]

206. Glycyl-L-asparagine transport via ABC system
   ATP [cytosol] + Glycyl-L-asparagine [extracellular space] + H2O [cytosol] => ADP [cytosol] + Glycyl-L-asparagine [cytosol] + H+ [cytosol] + phosphate [cytosol]
   Genes: (SZBHS5_RS08780 or SZBHS5_RS01825) or (SZBHS5_RS01815 or SZBHS5_RS08790) or (SZBHS5_RS01820 or SZBHS5_RS08785) or (SZBHS5_RS01805 or SZBHS5_RS08800)
   MetaNetX MNXR66738

207. Glycyl-L-aspartate transport via ABC system
   ATP [cytosol] + Glycyl-L-aspartate [extracellular space] + H2O [cytosol] => ADP [cytosol] + Glycyl-L-aspartate [cytosol] + H+ [cytosol] + phosphate [cytosol]
   Genes: (SZBHS5_RS01825 or SZBHS5_RS08780) or (SZBHS5_RS01815 or SZBHS5_RS08790) or (SZBHS5_RS01820 or SZBHS5_RS08785) or (SZBHS5_RS01805 or SZBHS5_RS08800)
   MetaNetX MNXR66732

208. Glycine betaine transport via ABC system
   ATP [cytosol] + glycine betaine [extracellular space] + H2O [cytosol] => ADP [cytosol] + glycine betaine [cytosol] + H+ [cytosol] + phosphate [cytosol]
   Genes: (SZBHS5_RS01065 and SZBHS5_RS01060 and SZBHS5_RS01065) or SZBHS5_RS05685 or SZBHS5_RS05680 or SZBHS5_RS01060
   MetaNetX MNXR2744

209. Gly-Cys ABC transporter
   ATP [cytosol] + Gly-Cys [extracellular space] + H2O [cytosol] => ADP [cytosol] + Gly-Cys [cytosol] + H+ [cytosol] + phosphate [cytosol]
   Genes: (SZBHS5_RS01825 or SZBHS5_RS08780) or (SZBHS5_RS01815 or SZBHS5_RS08790) or (SZBHS5_RS01820 or SZBHS5_RS08785) or (SZBHS5_RS01805 or SZBHS5_RS08800)
   MetaNetX MNXR29608

210. Glycyl-L-glutamine transport via ABC system
   ATP [cytosol] + Glycyl-L-glutamine [extracellular space] + H2O [cytosol] => ADP [cytosol] + Glycyl-L-glutamine [cytosol] + H+ [cytosol] + phosphate [cytosol]
   Genes: (SZBHS5_RS08780 or SZBHS5_RS01825) or (SZBHS5_RS08790 or SZBHS5_RS01815) or (SZBHS5_RS01820 or SZBHS5_RS08785) or (SZBHS5_RS08800 or SZBHS5_RS01805)
   MetaNetX MNXR66739

211. Glycyl-L-glutamate transport via ABC system
   ATP [cytosol] + Glycyl-L-glutamate [extracellular space] + H2O [cytosol] => ADP [cytosol] + Glycyl-L-glutamate [cytosol] + H+ [cytosol] + phosphate [cytosol]
   Genes: (SZBHS5_RS08780 or SZBHS5_RS01825) or (SZBHS5_RS01815 or SZBHS5_RS08790) or (SZBHS5_RS01820 or SZBHS5_RS08785) or (SZBHS5_RS01805 or SZBHS5_RS08800)
   MetaNetX MNXR66729

212. Transport of Glycylleucine by the Apical Pept1 Amino Acid Transporters
   Glycylleucine [extracellular space] + H+ [extracellular space] => Glycylleucine [cytosol] + H+ [cytosol]
   Genes: (SZBHS5_RS01825 or SZBHS5_RS08780) or (SZBHS5_RS01815 or SZBHS5_RS08790) or (SZBHS5_RS08785 or SZBHS5_RS01820) or (SZBHS5_RS08800 or SZBHS5_RS01805)
   MetaNetX MNXR100350

213. Glycyl-L-methionine transport via ABC system
   ATP [cytosol] + Glycyl-L-methionine [extracellular space] + H2O [cytosol] => ADP [cytosol] + Glycyl-L-methionine [cytosol] + H+ [cytosol] + phosphate [cytosol]
   Genes: (SZBHS5_RS08780 or SZBHS5_RS01825) or (SZBHS5_RS08790 or SZBHS5_RS01815) or (SZBHS5_RS01820 or SZBHS5_RS08785) or (SZBHS5_RS08800 or SZBHS5_RS01805)
   MetaNetX MNXR66730

214. Glycyl-L-phenylalanine transport via ABC system
   ATP [cytosol] + Glycylphenylalanine [extracellular space] + H2O [cytosol] => ADP [cytosol] + Glycylphenylalanine [cytosol] + H+ [cytosol] + phosphate [cytosol]
   Genes: (SZBHS5_RS08780 or SZBHS5_RS01825) or (SZBHS5_RS08790 or SZBHS5_RS01815) or (SZBHS5_RS01820 or SZBHS5_RS08785) or (SZBHS5_RS01805 or SZBHS5_RS08800)
   MetaNetX MNXR29610

215. Glycyl-L-proline transport via ABC system
   ATP [cytosol] + Glycylproline [extracellular space] + H2O [cytosol] => ADP [cytosol] + Glycylproline [cytosol] + H+ [cytosol] + phosphate [cytosol]
   Genes: (SZBHS5_RS01825 or SZBHS5_RS08780) or (SZBHS5_RS01815 or SZBHS5_RS08790) or (SZBHS5_RS01820 or SZBHS5_RS08785) or (SZBHS5_RS01805 or SZBHS5_RS08800)
   MetaNetX MNXR27780

216. Glycyl-L-tyrosine transport via ABC system
   ATP [cytosol] + Glycyl-L-tyrosine [extracellular space] + H2O [cytosol] => ADP [cytosol] + Glycyl-L-tyrosine [cytosol] + H+ [cytosol] + phosphate [cytosol]
   Genes: (SZBHS5_RS01825 or SZBHS5_RS08780) or (SZBHS5_RS08790 or SZBHS5_RS01815) or (SZBHS5_RS08785 or SZBHS5_RS01820) or (SZBHS5_RS08800 or SZBHS5_RS01805)
   MetaNetX MNXR29611

217. Glucuronate transport in via proton symport Gemfibrozil 1-O-Beta-Glucuronide
   Gemfibrozil 1-O-Beta-Glucuronide [extracellular space] + H+ [extracellular space] => Gemfibrozil 1-O-Beta-Glucuronide [cytosol] + H+ [cytosol]

218. Glucuronate transport in via proton symport M3 Glucuronide
   M3 Glucuronide [extracellular space] + H+ [extracellular space] => M3 Glucuronide [cytosol] + H+ [cytosol]

219. beta-glucuronidase reaction product export Gemfibrozil M3 (Benzoic Acid Metabolite)
   Gemfibrozil M3 (Benzoic Acid Metabolite) [cytosol] => Gemfibrozil M3 (Benzoic Acid Metabolite) [extracellular space]

220. Glucuronate transport in via proton symport M2 Glucuronide
   M2 Glucuronide [extracellular space] + H+ [extracellular space] => M2 Glucuronide [cytosol] + H+ [cytosol]

221. beta-glucuronidase reaction product export Gemfibrozil M2 (Benzyl Alcohol Metabolite)
   Gemfibrozil M2 (Benzyl Alcohol Metabolite) [cytosol] => Gemfibrozil M2 (Benzyl Alcohol Metabolite) [extracellular space]

222. Glucuronate transport in via proton symport M1 Glucuronide
   M1 Glucuronide [extracellular space] + H+ [extracellular space] => M1 Glucuronide [cytosol] + H+ [cytosol]

223. beta-glucuronidase reaction product export Gemfibrozil M1 (4-Ring Hydroxylated Metabolite)
   Gemfibrozil M1 (4-Ring Hydroxylated Metabolite) [cytosol] => Gemfibrozil M1 (4-Ring Hydroxylated Metabolite) [extracellular space]

224. beta-glucuronidase reaction product export Gemfibrozil
   Gemfibrozil [cytosol] => Gemfibrozil [extracellular space]

225. Glucuronate transport in via proton symport glucuronide-thiomethyl-acetaminophen conjugate
   glucuronide-thiomethyl-acetaminophen conjugate [extracellular space] + H+ [extracellular space] => glucuronide-thiomethyl-acetaminophen conjugate [cytosol] + H+ [cytosol]

226. H2O Transport via Diffusion
   H2O [extracellular space] <=> H2O [cytosol]
   MetaNetX MNXR98641

227. Heme transport via ABC system, EC 3.6.3.41
   ATP [cytosol] + H2O [cytosol] + Protoheme [extracellular space] => ADP [cytosol] + H+ [cytosol] + Protoheme [cytosol] + phosphate [cytosol]
   MetaNetX MNXR76153

228. Transport of L-Histidine by Y+ Transporter
   L-histidine [cytosol] <=> L-histidine [extracellular space]
   Genes: 681573.3.1769_16.peg

229. Glucuronate transport in via proton symport Hesperetin 3 7-Diglucuronide
   H+ [extracellular space] + Hesperetin 3,7-Diglucuronide [extracellular space] => H+ [cytosol] + Hesperetin 3,7-Diglucuronide [cytosol]

230. Glucuronate transport in via proton symport Hesperetin 3-O-Glucuronide 7-Sulfate
   H+ [extracellular space] + Hesperetin 3-O-Glucuronide 7-Sulfate [extracellular space] => H+ [cytosol] + Hesperetin 3-O-Glucuronide 7-Sulfate [cytosol]

231. beta-glucuronidase reaction product export Hesperetin 3-O-Sulfate
   Hesperetin 3-O-Sulfate [cytosol] => Hesperetin 3-O-Sulfate [extracellular space]

232. Glucuronate transport in via proton symport Hesperetin 7-O-Glucuronide 3-Sulfate
   H+ [extracellular space] + Hesperetin 7-O-Glucuronide 3-Sulfate [extracellular space] => H+ [cytosol] + Hesperetin 7-O-Glucuronide 3-Sulfate [cytosol]

233. beta-glucuronidase reaction product export Hesperetin 7-O-Sulfate
   Hesperetin 7-O-Sulfate [cytosol] => Hesperetin 7-O-Sulfate [extracellular space]

234. beta-glucuronidase reaction product export Hesperetin
   Hesperetin [cytosol] => Hesperetin [extracellular space]

235. Glucuronate transport in via proton symport ibuprofen acyl glucuronide
   H+ [extracellular space] + ibuprofen acyl glucuronide [extracellular space] => H+ [cytosol] + ibuprofen acyl glucuronide [cytosol]

236. beta-glucuronidase reaction product export ibuprofen-S
   ibuprofen-S [cytosol] => ibuprofen-S [extracellular space]

237. L-isoleucine reversible transport via proton symport
   H+ [extracellular space] + L-isoleucine [extracellular space] <=> H+ [cytosol] + L-isoleucine [cytosol]
   Genes: SZBHS5_RS08695 or SZBHS5_RS02930
   MetaNetX MNXR3095

238. Transport of L-Isoleucine  via Sodium Symport
   L-isoleucine [extracellular space] + Sodium [extracellular space] => L-isoleucine [cytosol] + Sodium [cytosol]
   Genes: 681573.3.1879_27.peg or 681573.3.356_27.peg
   MetaNetX MNXR100823

239. Glucuronate transport in via proton symport Indomethacin Glucuronide
   H+ [extracellular space] + Indomethacin Glucuronide [extracellular space] => H+ [cytosol] + Indomethacin Glucuronide [cytosol]

240. beta-glucuronidase reaction product export Indomethacin
   Indomethacin [cytosol] => Indomethacin [extracellular space]

241. Glucuronate transport in via proton symport Indanyl Glucuronide M1
   H+ [extracellular space] + Indanyl Glucuronide M1 [extracellular space] => H+ [cytosol] + Indanyl Glucuronide M1 [cytosol]

242. beta-glucuronidase reaction product export Indinavir
   Indinavir [cytosol] => Indinavir [extracellular space]

243. Glucuronate transport in via proton symport Isosorbide 5-Mononitrate 2-Beta-D-Glucuronide
   H+ [extracellular space] + Isosorbide 5-Mononitrate 2-Beta-D-Glucuronide [extracellular space] => H+ [cytosol] + Isosorbide 5-Mononitrate 2-Beta-D-Glucuronide [cytosol]

244. beta-glucuronidase reaction product export Isosorbide 5-Mononitrate
   Isosorbide 5-Mononitrate [cytosol] => Isosorbide 5-Mononitrate [extracellular space]

245. Glucuronate transport in via proton symport Ketoprofen Glucuronide
   H+ [extracellular space] + Ketoprofen Glucuronide [extracellular space] => H+ [cytosol] + Ketoprofen Glucuronide [cytosol]

246. beta-glucuronidase reaction product export Ketoprofen (2-(3-Benzoylphenyl)Propionic Acid)
   Ketoprofen (2-(3-Benzoylphenyl)Propionic Acid) [cytosol] => Ketoprofen (2-(3-Benzoylphenyl)Propionic Acid) [extracellular space]

247. Lactose transport via PEP:Pyr PTS, EC 2.8.3.1
   Lactose [extracellular space] + Phosphoenolpyruvate [cytosol] => Lactose 6-phosphate [cytosol] + Pyruvate [cytosol]
   Genes: SZBHS5_RS02640 or SZBHS5_RS02635 or SZBHS5_RS02640
   MetaNetX MNXR3198

248. L-leucine reversible transport via proton symport
   H+ [extracellular space] + L-leucine [extracellular space] <=> H+ [cytosol] + L-leucine [cytosol]
   Genes: SZBHS5_RS02930 or SZBHS5_RS08695
   MetaNetX MNXR3223

249. Transport of L-Leucine via Sodium Symport
   L-leucine [extracellular space] + Sodium [extracellular space] => L-leucine [cytosol] + Sodium [cytosol]
   Genes: 681573.3.1879_27.peg or 681573.3.356_27.peg
   MetaNetX MNXR101056

250. beta-glucuronidase reaction product export Losartan-E3174/ losartan-M6
   Losartan-E3174/ losartan-M6 [cytosol] => Losartan-E3174/ losartan-M6 [extracellular space]

251. Glucuronate transport in via proton symport Losartan-N1-glucuronide
   H+ [extracellular space] + Losartan-N1-glucuronide [extracellular space] => H+ [cytosol] + Losartan-N1-glucuronide [cytosol]

252. Glucuronate transport in via proton symport Losartan-M4 (glucuronide derivative)
   H+ [extracellular space] + Losartan-M4 (glucuronide derivative) [extracellular space] => H+ [cytosol] + Losartan-M4 (glucuronide derivative) [cytosol]

253. Glucuronate transport in via proton symport Losartan-N2-glucuronide / Losartan-M7
   H+ [extracellular space] + Losartan-N2-glucuronide / Losartan-M7 [extracellular space] => H+ [cytosol] + Losartan-N2-glucuronide / Losartan-M7 [cytosol]

254. beta-glucuronidase reaction product export Losartan
   Losartan [cytosol] => Losartan [extracellular space]

255. L-lysine reversible transport via proton symport
   H+ [extracellular space] + L-lysine [extracellular space] <=> H+ [cytosol] + L-lysine [cytosol]
   Genes: 681573.3.1911_27.peg or 681573.3.1912_25.peg
   MetaNetX MNXR3355

256. L-Lactate Reversible Transport via Proton Symport
   H+ [extracellular space] + L-lactate [extracellular space] <=> H+ [cytosol] + L-lactate [cytosol]
   MetaNetX MNXR101277

257. maltohexaose transport via ABC system
   ATP [cytosol] + H2O [cytosol] + Maltohexaose [extracellular space] => ADP [cytosol] + H+ [cytosol] + Maltohexaose [cytosol] + phosphate [cytosol]
   Genes: (SZBHS5_RS06760 or SZBHS5_RS06780) or (SZBHS5_RS06775 or SZBHS5_RS06765) or (SZBHS5_RS06795 or SZBHS5_RS06755)
   MetaNetX MNXR55687

258. Maltotriose transport via ABC system, EC 3.6.3
   ATP [cytosol] + H2O [cytosol] + maltotriose [extracellular space] => ADP [cytosol] + H+ [cytosol] + maltotriose [cytosol] + phosphate [cytosol]
   Genes: (SZBHS5_RS06775 or SZBHS5_RS06765) and (SZBHS5_RS06755 or SZBHS5_RS06795) and (SZBHS5_RS06760 or SZBHS5_RS06780) and unknown gene
   MetaNetX MNXR55689

259. maltose transport via ABC system, EC 3.6.3.19
   ATP [cytosol] + H2O [cytosol] + Maltose [extracellular space] => ADP [cytosol] + H+ [cytosol] + Maltose [cytosol] + phosphate [cytosol]
   Genes: (SZBHS5_RS07860 and SZBHS5_RS07865 and SZBHS5_RS07870) or SZBHS5_RS01280 or ((SZBHS5_RS06795 or SZBHS5_RS06755) and (SZBHS5_RS06780 or SZBHS5_RS06760) and (SZBHS5_RS06765 or SZBHS5_RS06775))
   MetaNetX MNXR3403

260. maltose transport via PEP:Pyr PTS
   Maltose [extracellular space] + Phosphoenolpyruvate [cytosol] => Maltose 6-phosphate [cytosol] + Pyruvate [cytosol]
   Genes: SZBHS5_RS01225 and unknown gene and SZBHS5_RS04410 and SZBHS5_RS01225
   MetaNetX MNXR3404

261. D-mannose transport via PEP:Pyr PTS
   D-Mannose [extracellular space] + Phosphoenolpyruvate [cytosol] => D-Mannose 6-phosphate [cytosol] + Pyruvate [cytosol]
   Genes: (SZBHS5_RS06380 or SZBHS5_RS02455) or (unknown gene and SZBHS5_RS04410 and SZBHS5_RS02465 and SZBHS5_RS02460 and SZBHS5_RS02465)
   MetaNetX MNXR3429

262. Glucuronate transport in via proton symport Midazolam-glucuronide
   H+ [extracellular space] + Midazolam-Glucuronide [extracellular space] => H+ [cytosol] + Midazolam-Glucuronide [cytosol]

263. Glucuronate transport in via proton symport Midazolam Glucuronide
   H+ [extracellular space] + Midazolam Glucuronide [extracellular space] => H+ [cytosol] + Midazolam Glucuronide [cytosol]

264. beta-glucuronidase reaction product export Midazolam
   Midazolam [cytosol] => Midazolam [extracellular space]

265. L-methionyl-L-alanine transport via ABC system
   ATP [cytosol] + H2O [cytosol] + L-methionyl-L-alanine [extracellular space] => ADP [cytosol] + H+ [cytosol] + L-methionyl-L-alanine [cytosol] + phosphate [cytosol]
   Genes: (SZBHS5_RS01825 or SZBHS5_RS08780) or (SZBHS5_RS08790 or SZBHS5_RS01815) or (SZBHS5_RS01820 or SZBHS5_RS08785) or (SZBHS5_RS01805 or SZBHS5_RS08800)
   MetaNetX MNXR79907

266. D-methionine transport via ABC system
   ATP [cytosol] + H2O [cytosol] + D-Methionine [extracellular space] => ADP [cytosol] + H+ [cytosol] + D-Methionine [cytosol] + phosphate [cytosol]
   Genes: SZBHS5_RS08715 and SZBHS5_RS08700 and unknown gene
   MetaNetX MNXR3489

267. L-methionine S-oxide transport via ABC system
   ATP [cytosol] + H2O [cytosol] + L-Methionine Sulfoxide [extracellular space] => ADP [cytosol] + H+ [cytosol] + L-Methionine Sulfoxide [cytosol] + phosphate [cytosol]
   Genes: unknown gene and SZBHS5_RS08700 and SZBHS5_RS08715
   MetaNetX MNXR3496

268. L-methionine R-oxide transport via ABC system
   ATP [cytosol] + H2O [cytosol] + L-methionine-R-sulfoxide [extracellular space] => ADP [cytosol] + H+ [cytosol] + L-methionine-R-sulfoxide [cytosol] + phosphate [cytosol]
   Genes: SZBHS5_RS08715 and SZBHS5_RS08700 and unknown gene
   MetaNetX MNXR27805

269. L-methionine transport via ABC system
   ATP [cytosol] + H2O [cytosol] + L-methionine [extracellular space] => ADP [cytosol] + H+ [cytosol] + L-methionine [cytosol] + phosphate [cytosol]
   Genes: 681573.3.134_23.peg or 681573.3.1789_23.peg or 681573.3.1880_24.peg or 681573.3.1881_23.peg or 681573.3.1883_25.peg or 681573.3.2057_23.peg or 681573.3.742_23.peg
   MetaNetX MNXR3503

270. Glucuronate transport in via proton symport Misonidazole Glucuronide
   H+ [extracellular space] + Misonidazole Glucuronide [extracellular space] => H+ [cytosol] + Misonidazole Glucuronide [cytosol]

271. beta-glucuronidase reaction product export Misonidazole
   Misonidazole [cytosol] => Misonidazole [extracellular space]

272. Menaquinone secretion (menaquinone 7)
   Menaquinone 7 [extracellular space] => Menaquinone 7 [cytosol]
   MetaNetX MNXR80882

273. mannitol transport via PEP:Pyr PTS
   D-Mannitol [extracellular space] + Phosphoenolpyruvate [cytosol] => D-Mannitol 1-phosphate [cytosol] + Pyruvate [cytosol]
   Genes: unknown genes and SZBHS5_RS04410 and unknown gene
   MetaNetX MNXR38088

274. manganese transport via ABC system, EC 3.6.3.35
   ATP [cytosol] + H2O [cytosol] + Mn2+ [extracellular space] => ADP [cytosol] + H+ [cytosol] + Mn2+ [cytosol] + phosphate [cytosol]
   Genes: SZBHS5_RS07710 and SZBHS5_RS07720 and SZBHS5_RS07715 and unknown gene
   MetaNetX MNXR19986

275. Glucuronate transport in via proton symport Morphine 3-Glucuronide
   H+ [extracellular space] + Morphine 3-Glucuronide [extracellular space] => H+ [cytosol] + Morphine 3-Glucuronide [cytosol]

276. Glucuronate transport in via proton symport Morphine 6-Glucuronide
   H+ [extracellular space] + Morphine 6-Glucuronide [extracellular space] => H+ [cytosol] + Morphine 6-Glucuronide [cytosol]

277. beta-glucuronidase reaction product export Morphine
   Morphine [cytosol] => Morphine [extracellular space]

278. Glucuronate transport in via proton symport Metronidazole Beta-D-Glucuronide
   H+ [extracellular space] + Metronidazole Beta-D-Glucuronide [extracellular space] => H+ [cytosol] + Metronidazole Beta-D-Glucuronide [cytosol]

279. beta-glucuronidase reaction product export Metronidazole
   Metronidazole [cytosol] => Metronidazole [extracellular space]

280. Nicotinic acid transport in via ABC transporter
   ATP [cytosol] + H2O [cytosol] + Nicotinate [extracellular space] => ADP [cytosol] + H+ [cytosol] + Nicotinate [cytosol] + phosphate [cytosol]
   Genes: 681573.3.1389.peg

281. Transport of Ammonium ion, EC 3.2.1.18
   Ammonium [extracellular space] <=> Ammonium [cytosol]
   MetaNetX MNXR82602

282. NMN permease
   NMN [extracellular space] => NMN [cytosol]
   Genes: 681573.3.1060_8.peg
   MetaNetX MNXR3830

283. Glucuronate transport in via proton symport Nisoldipine (M5) Glucuronide
   H+ [extracellular space] + Nisoldipine (M5) Glucuronide [extracellular space] => H+ [cytosol] + Nisoldipine (M5) Glucuronide [cytosol]

284. beta-glucuronidase reaction product export Nisoldipine (M5)
   Nisoldipine (M5) [cytosol] => Nisoldipine (M5) [extracellular space]

285. Glucuronate transport in via proton symport Norverapamil Glucuronide
   H+ [extracellular space] + Norverapamil Glucuronide [extracellular space] => H+ [cytosol] + Norverapamil Glucuronide [cytosol]

286. beta-glucuronidase reaction product export Norverapamil
   Norverapamil [cytosol] => Norverapamil [extracellular space]

287. Glucuronate transport in via proton symport N-Hydroxylated Phenacetin Glucuronide
   N-Hydroxylated Phenacetin Glucuronide [extracellular space] + H+ [extracellular space] => N-Hydroxylated Phenacetin Glucuronide [cytosol] + H+ [cytosol]

288. beta-glucuronidase reaction product export N-Hydroxylated Phenacetin
   N-Hydroxylated Phenacetin [cytosol] => N-Hydroxylated Phenacetin [extracellular space]

289. O2 transport in via diffusion
   O2 [extracellular space] => O2 [cytosol]

290. Glucuronate transport in via proton symport O-Desmethylepigalantamine Glucuronide
   H+ [extracellular space] + O-Desmethylepigalantamine Glucuronide [extracellular space] => H+ [cytosol] + O-Desmethylepigalantamine Glucuronide [cytosol]

291. beta-glucuronidase reaction product export O-Desmethylepigalantamine
   O-Desmethylepigalantamine [cytosol] => O-Desmethylepigalantamine [extracellular space]